One subsystem of AGORA2 Staphylococcus aureus subsp aureus TW20, a genome-scale metabolic model of Staphylococcus aureus subsp aureus TW20, version 2.01: 9 reactions and 6 genes.

- H2O + Lactose 6-phosphate <-> 6-Phospho-D-galactose + D-glucose in the cytosol. 6-phospho-beta-galactosidase (EC 3.2.1.85), no gene assigned.
- H2O + Lactose 6-phosphate <-> 6-Phospho-D-galactose + beta D-glucose in the cytosol. 6-phospho-beta-galactosidase (EC 3.2.1.85), encoded by SATW20_RS12750.
- 6-Phospho-D-galactose <-> D-Tagatose 6-phosphate in the cytosol. galactose-6-phosphate isomerase (EC 5.3.1.26), no gene assigned.
- Galactitol 1-phosphate + NAD+ <-> H+ + NADH + D-Tagatose 6-phosphate in the cytosol. Galactitol-1-phosphate dehydrogenase (EC 1.1.1.251), encoded by SATW20_RS01305.
- ATP + D-Galactose -> ADP + D-galactopyranose 1-phosphate + H+ in the cytosol. Galactokinase (EC 2.7.1.6), no gene assigned.
- D-galactopyranose 1-phosphate + UDPglucose <-> D-Glucose 1-phosphate + UDP-D-galactose(2-) in the cytosol. UDPglucose-Hexose-1-Phosphate Uridylyltransferase (EC 2.7.7.12), no gene assigned.
- D-Glucose 1-phosphate + H+ + UTP <-> Diphosphate + UDPglucose in the cytosol. UTP-Glucose-1-Phosphate Uridylyltransferase (EC 2.7.7.9), encoded by SATW20_RS14405.
- UDPglucose <-> UDP-D-galactose(2-) in the cytosol. UDPglucose 4-Epimerase (EC 5.1.3.2), encoded by SATW20_RS00890 or SATW20_RS00715.
- D-Tagatose 1,6-biphosphate <-> Dihydroxyacetone phosphate + Glyceraldehyde 3-phosphate in the cytosol. Tagatose-bisphosphate aldolase (EC 4.1.2.40), encoded by SATW20_RS12765.

Subsystem: Galactose metabolism